One subsystem of AGORA2 Streptococcus pneumoniae GA41277, a genome-scale metabolic model of Streptococcus pneumoniae GA41277, version 2.01: 163 reactions and 106 genes.

- ATP + H2O -> ADP + H+ + phosphate in the cytosol. Demand for ATP, Cytosolic, no gene assigned.
- -> DNA replication in the cytosol. DNA replication, encoded by SPAR67_RS07785 and SPAR67_RS08860 and SPAR67_RS09005 and SPAR67_RS09510 and SPAR67_RS11840 and unknown gene and SPAR67_RS09585 and (SPAR67_RS11110 or SPAR67_RS10795) and SPAR67_RS07530 and unknown gene and SPAR67_RS08790 and SPAR67_RS09375 and SPAR67_RS12685 and SPAR67_RS07920 and SPAR67_RS07720 and SPAR67_RS14790 and SPAR67_RS07710 and SPAR67_RS14785 and SPAR67_RS11970 and SPAR67_RS08985 and unknown gene and SPAR67_RS07275 and SPAR67_RS12680.
- -> Protein biosynthesis in the cytosol. Protein biosynthesis, encoded by SPAR67_RS05065 and SPAR67_RS04930 and SPAR67_RS04955 and SPAR67_RS05020 and unknown gene and SPAR67_RS10470 and SPAR67_RS08950 and SPAR67_RS04970 and SPAR67_RS14170 and SPAR67_RS14570 and SPAR67_RS05965 and SPAR67_RS04985 and SPAR67_RS09905 and SPAR67_RS05055 and SPAR67_RS05360 and SPAR67_RS05940 and SPAR67_RS13340 and SPAR67_RS10790 and unknown genes and SPAR67_RS04980 and SPAR67_RS04995 and SPAR67_RS11435 and SPAR67_RS05010 and SPAR67_RS04965 and SPAR67_RS08960 and SPAR67_RS05835 and SPAR67_RS05005 and SPAR67_RS11410 and SPAR67_RS11575 and SPAR67_RS14230 and SPAR67_RS04945 and SPAR67_RS05365 and SPAR67_RS09730 and SPAR67_RS09760 and SPAR67_RS04950 and SPAR67_RS05015 and SPAR67_RS14700 and SPAR67_RS07635 and SPAR67_RS05165 and SPAR67_RS07415 and SPAR67_RS10050 and SPAR67_RS04390 and SPAR67_RS13950 and SPAR67_RS06470 and SPAR67_RS14630 and SPAR67_RS05025 and SPAR67_RS13905 and SPAR67_RS07045 and SPAR67_RS08250 and SPAR67_RS14055 and SPAR67_RS10190 and (SPAR67_RS13525 or SPAR67_RS14235) and SPAR67_RS06435 and SPAR67_RS08255 and SPAR67_RS06520 and SPAR67_RS10805 and SPAR67_RS04990 and SPAR67_RS10475 and SPAR67_RS06700 and SPAR67_RS05045 and SPAR67_RS04960 and SPAR67_RS04925 and SPAR67_RS04935 and SPAR67_RS05050 and SPAR67_RS05240 and SPAR67_RS05000 and SPAR67_RS05950 and SPAR67_RS11965 and SPAR67_RS05945 and SPAR67_RS10800 and SPAR67_RS05235 and SPAR67_RS07325 and SPAR67_RS04975 and SPAR67_RS09900 and SPAR67_RS06480 and SPAR67_RS14130.
- -> RNA transcription in the cytosol. RNA transcription, encoded by SPAR67_RS09415 and unknown gene and SPAR67_RS09515 and unknown gene and SPAR67_RS07345 and SPAR67_RS13190 and SPAR67_RS13670 and SPAR67_RS13185 and SPAR67_RS09410 and SPAR67_RS05060 and SPAR67_RS06360 and unknown gene and SPAR67_RS08795.
Boundary reactions, cytosol, leaves the system: 5-deoxyribose; 5-Methylthio-D-ribose; Hydroquinone; Sodium; L-homocysteine; Ubiquinol-8; teichuronic acid (GlcA + GalNac, 45 repeating unit).
Boundary reactions, cytosol, both ways: 4,5-dihydroxy-2,3-pentanedione; Produced biomass; Peptidoglycan polymer (n-1 subunits).
Boundary reactions, extracellular space, both ways: 1,2-Diacyl-sn-glycerol (dioctadecanoyl, n-C18:0); meso-2,6-Diaminoheptanedioate; 4-Aminobenzoate; 4-Amino-5-hydroxymethyl-2-methylpyrimidine; 7-Aminoclonazepam; Tyr-194 of apo-glycogenin protein (primer for glycogen synthesis); Acetate; Acetaldehyde; N-acetyl-D-glucosamine; N-acetylneuraminate; Adenine; Adenosylcobalamin; L-alanine; L-alanyl-L-aspartate; L-alanyl-L-glutamine; L-alanyl-L-glutamate; L-alanylglycine; L-alanyl-L-histidine; L-alanyl-L-leucine; L-alanyl-L-threonine; 7-Amino Nitrozepam; L-arabinose; Arbutin; L-arginine; L-asparagine; L-aspartate; Biotin; calcium(2+); Cadmium; cellobiose; L-cysteinylglycine; Chloramphenicol; Chloride; Carbon dioxide; Co2+; Cu2+; L-cysteine; Clonazepam; Gemcitabine; 2,2-Difluorodeoxyuridine; Ethanol; formaldehyde; Fe2+; Fe3+; Folate; Formate; D-Fructose; Fumarate; D-Galactose; galactitol; D-Glucosamine; glycolaldehyde; D-glucose; D-glucuronate; L-glutamine; L-glutamate; Glycine; Glycyl-L-asparagine; Glycyl-L-aspartate; glycine betaine; Glycerol; Gly-Cys; Glycyl-L-glutamine; Glycyl-L-glutamate; glycogen, structure 2 (glycogenin-1,6-{7[1,4-Glc], 4[1,4-Glc]}); glycogen, structure 4 (glycogenin-1,6-{2[1,4-Glc], [1,4-Glc]}); glycogen, structure 5 (glycogenin-2[1,4-Glc]); Glycylleucine; Glycyl-L-methionine; Glycylphenylalanine; Glycylproline; Glycyl-L-tyrosine; proton; Water; Hydrogen sulfide; hyaluronan; hyaluronan degradation product 1; hyaluronan biosynthesis, precursor 1; Hg2+; L-histidine; Hypoxanthine; L-isoleucine; Chicory inulin; potassium; Kestose (2 fru, 1 glc inulin-type fructo-oligosaccharide); Kestopentaose (4 fru, 1 glc inulin-type fructo-oligosaccharide); Kestotetraose (3 fru, 1 glc inulin-type fructo-oligosaccharide); L-lactate; Lactulose; Lactose; L-leucine; L-lysine; Maltose; Maltohexaose; maltotriose; D-Mannose; D-Methionine; L-methionine; L-methionyl-L-alanine; L-methionine-R-sulfoxide; L-Methionine Sulfoxide; magnesium; Mn2+; D-Mannitol; Menaquinone 7; Menaquinone 8; Sodium; Nicotinate; Nicotinamide; Nitrosochloramphenicol; Ammonium; NMN; Nitrate; Nitrazepam, Benzalin, Neozepam; O2; Ornithine; Lead; L-phenylalanine; Protoheme; hydrogenphosphate; (R)-Pantothenate; L-proline; Putrescine; Pyridoxine; Ubiquinone-8; Raffinose; Riboflavin; Salicin; D-glucitol; Siroheme; sulfate; Spermidine; Stachyose; Succinate; Sucrose; Thiamin; L-threonine; Thymidine; trimethylamine; Trimethylamine N-oxide; Trehalose; L-tryptophan; L-tyrosine; uracil; Urea; L-valine; Xanthine; aldehydo-D-xylose; Zinc.

Subsystem: Exchange/demand reaction